Valine, leucine and isoleucine degradation in Halogeometricum borinquense (strain ATCC 700274 / DSM 11551 / JCM 10706 / PR3)
Subsystem of Path2Models BMID000000141897, a genome-scale metabolic model of Halogeometricum borinquense (strain ATCC 700274 / DSM 11551 / JCM 10706 / PR3). It holds 19 reactions and 29 genes.
The model assigns no subsystems; reactions are grouped by the KEGG pathway of their KEGG reaction, so a group may be only a fragment of its pathway. Arrows are two-way because the pipeline did not curate directions.

- H(+) + CoA + (3S)-3-hydroxy-3-methylglutaryl-CoA(5-) <=> acetoacetyl-CoA(4-) + H2O + acetyl-CoA(4-) in the intracellular. acetyl-CoA:acetoacetyl-CoA C-acetyltransferase (thioester-hydrolysing, carboxymethyl-forming) (EC 2.3.3.10, 4.1.3.5), encoded by hmgB. KEGG R01978.
- CoA + acetoacetyl-CoA(4-) <=> 2 acetyl-CoA(4-) in the intracellular. Acetyl-CoA:acetyl-CoA C-acetyltransferase (EC 2.3.1.16, 2.3.1.9), encoded by HBOR_RS10650 or HBOR_RS11510 or HBOR_RS16150. KEGG R00238.
- CoA + 2-methylacetoacetyl-CoA(4-) <=> acetyl-CoA(4-) + propionyl-CoA(4-) in the intracellular. acetyl-CoA:propanoyl-CoA 2-C-acetyltransferase (EC 2.3.1.16, 2.3.1.9), encoded by HBOR_RS02475. KEGG R00927.
- succinyl-CoA(5-) <=> (R)-methylmalonyl-CoA(5-) in the intracellular. (R)-Methylmalonyl-CoA CoA-carbonylmutase (EC 5.4.99.2), encoded by HBOR_RS08935 or HBOR_RS11235 or HBOR_RS11530. KEGG R00833.
- (R)-methylmalonyl-CoA(5-) <=> (S)-methylmalonyl-CoA(5-) in the intracellular. Methylmalonyl-CoA epimerase (EC 5.1.99.1), encoded by mce. KEGG R02765.
- AH2 + methacrylyl-CoA <=> isobutyryl-CoA + an oxidized electron acceptor in the intracellular. 2-methylpropanoyl-CoA:(acceptor) 2,3-oxidoreductase (EC 1.3.8.1, 1.3.8.7, 1.3.99.-, 1.3.99.12), encoded by HBOR_RS18755. KEGG R02661.
- AH2 + 2-methylbut-2-enoyl-CoA <=> 2-methylbutanoyl-CoA + an oxidized electron acceptor in the intracellular. (S)-2-methylbutanoyl-CoA:acceptor 2,3-oxidoreductase (EC 1.3.8.1, 1.3.8.7, 1.3.99.12, 1.3.99.2, 1.3.99.3), encoded by HBOR_RS18755. KEGG R03172.
- dihydrolipoylprotein + 2-methylbutanoyl-CoA <=> CoA + [Dihydrolipoyllysine-residue (2-methylpropanoyl)transferase] S-(2-methylbutanoyl)dihydrolipoyllysine in the intracellular. (S)-2-methylbutanoyl-CoA:enzyme N6-(dihydrolipoyl)lysine S-(2-methylbutanoyl)transferase (EC 2.3.1.168), encoded by lpdA or HBOR_RS12860 or HBOR_RS15530. KEGG R03174.
- H(+) + [Dihydrolipoyllysine-residue (2-methylpropanoyl)transferase] S-(2-methylbutanoyl)dihydrolipoyllysine + Thiamine diphosphate <=> 2-Methyl-1-hydroxybutyl-TPP + Enzyme N6-(lipoyl)lysine in the intracellular. R07604 (EC 1.2.4.4), encoded by lpdA or HBOR_RS12860 or HBOR_RS15530. KEGG R07604.
- 2 H(+) + (S)-3-methyl-2-oxovalerate + Thiamine diphosphate <=> CO(2) + 2-Methyl-1-hydroxybutyl-TPP in the intracellular. R07603 (EC 1.2.4.4), encoded by lpdA or HBOR_RS12860 or HBOR_RS15530. KEGG R07603.
- H(+) + NADH(2-) + Enzyme N6-(lipoyl)lysine <=> dihydrolipoylprotein + NAD(+) in the intracellular. enzyme N6-(dihydrolipoyl)lysine:NAD+ oxidoreductase (EC 1.8.1.4), encoded by lpdA or HBOR_RS12860 or HBOR_RS15530 or HBOR_RS09250 or HBOR_RS09255 or HBOR_RS11265 or HBOR_RS11270 or HBOR_RS01430 or HBOR_RS01435 or pdhA or HBOR_RS03120 or HBOR_RS16945 or pdhA. KEGG R07618.
- H2O + NAD(+) + (S)-methylmalonate semialdehyde <=> 2 H(+) + NADH(2-) + methylmalonate(2-) in the intracellular. (S)-Methylmalonate semialdehyde:NAD+ oxidoreductase (EC 1.2.1.3), encoded by HBOR_RS09905 or HBOR_RS18380 or HBOR_RS17430. KEGG R03869.
- H(+) + NADH(2-) + NH4(+) + 4-methyl-2-oxopentanoate <=> L-leucine zwitterion + H2O + NAD(+) in the intracellular. L-leucine:NAD+ oxidoreductase (deaminating) (EC 1.4.1.9), encoded by HBOR_RS12110 or HBOR_RS13740. KEGG R01088.
- 4-methyl-2-oxopentanoate + L-glutamate <=> L-leucine zwitterion + 2-oxoglutarate in the intracellular. L-Leucine:2-oxoglutarate aminotransferase (EC 2.6.1.42, 2.6.1.6, 2.6.1.67), encoded by HBOR_RS12110 or HBOR_RS13740 or MetaCyc_GCNS_2507_MONOMER or MetaCyc_GCNS_2842_MONOMER. KEGG R01090.
- 3-methyl-2-oxobutanoate + L-glutamate <=> L-valine zwitterion + 2-oxoglutarate in the intracellular. L-Valine:2-oxoglutarate aminotransferase (EC 2.6.1.42, 2.6.1.6), encoded by HBOR_RS12110 or HBOR_RS13740 or MetaCyc_GCNS_2507_MONOMER or MetaCyc_GCNS_2842_MONOMER. KEGG R01214.
- 2-oxoglutarate + L-isoleucine zwitterion <=> (S)-3-methyl-2-oxovalerate + L-glutamate in the intracellular. L-Isoleucine:2-oxoglutarate aminotransferase (EC 2.6.1.42, 2.6.1.67), encoded by HBOR_RS12110 or HBOR_RS13740 or MetaCyc_GCNS_2507_MONOMER or MetaCyc_GCNS_2842_MONOMER. KEGG R02199.
- H2O + L-isoleucine zwitterion + dioxygen <=> NH4(+) + hydrogen peroxide + (S)-3-methyl-2-oxovalerate in the intracellular. L-Isoleucine:oxygen oxidoreductase (deaminating) (EC 1.4.3.2), encoded by HBOR_RS12110 or HBOR_RS13740. KEGG R02197.
- H(+) + NADH(2-) + NH4(+) + 3-methyl-2-oxobutanoate <=> L-valine zwitterion + H2O + NAD(+) in the intracellular. L-Valine:NAD+ oxidoreductase(deaminating) (EC 1.4.1.23, 1.4.1.9), encoded by HBOR_RS12110 or HBOR_RS13740. KEGG R01434.
- H(+) + isovaleryl-CoA + FAD <=> H(+) + FADH2 + 3-methylbut-2-enoyl-CoA in the intracellular. 3-methylbutanoyl-CoA:(acceptor) 2,3-oxidoreductase (EC 1.3.8.4, 1.3.8.7, 1.3.99.10, 1.3.99.3), encoded by HBOR_RS18755. KEGG R04095.

Genes: lpdA, HBOR_RS12860, HBOR_RS15530, HBOR_RS09250, HBOR_RS09255, HBOR_RS11265, HBOR_RS11270, HBOR_RS01430, HBOR_RS01435, pdhA, HBOR_RS03120, HBOR_RS16945, HBOR_RS10650, HBOR_RS11510, HBOR_RS16150, hmgB, HBOR_RS12110, HBOR_RS13740, MetaCyc_GCNS_2507_MONOMER, MetaCyc_GCNS_2842_MONOMER, HBOR_RS02475, HBOR_RS08935, HBOR_RS11235, HBOR_RS11530, mce, HBOR_RS09905, HBOR_RS18380, HBOR_RS17430, HBOR_RS18755